BU (cumbof/muODE): beta-D-glucuronide and D-glucuronate degradation
Organism: an organism or community that the file does not name
8 reactions and 8 genes.

- D-Galacturonate <-> D-Tagaturonate in the cytosol. D-Galacturonate aldose-ketose-isomerase (EC 5.3.1.12), encoded by CP102263_1_2969.
- galacturonate <-> D-Tagaturonate in the cytosol. D-Galacturonate aldose-ketose-isomerase (EC 5.3.1.12), encoded by CP102263_1_2969.
- H2O + Luteolin 7-O-[beta-D-glucuronosyl-(1->2)-beta-D-glucuronide]-4'-O-beta-D- glucuronide -> Glucuronate + Luteolin 7-O-beta-D-diglucuronide in the cytosol. beta-D-glucuronoside glucuronosohydrolase (EC 3.2.1.31), encoded by CP102263_1_1223 or CP102263_1_1457 or CP102263_1_248 or CP102263_1_3444 or CP102263_1_425 or CP102263_1_557 or CP102263_1_699.
- Glucuronate <-> D-Fructuronate in the cytosol. D-glucuronate aldose-ketose-isomerase (EC 5.3.1.12), encoded by CP102263_1_2969.
- beta-D-Glucuronic acid <-> D-Fructuronate in the cytosol. D-glucuronate aldose-ketose-isomerase (EC 5.3.1.12), encoded by CP102263_1_2969.
- H2O + SN-38G -> Glucuronate + SN-38 in the cytosol. SN38 glucuronide glucuronosohydrolase (EC 3.2.1.31), encoded by CP102263_1_1223 or CP102263_1_1457 or CP102263_1_248 or CP102263_1_3444 or CP102263_1_425 or CP102263_1_557 or CP102263_1_699.
- H2O + Luteolin 7-O-[beta-D-glucuronosyl-(1->2)-beta-D-glucuronide]-4'-O-beta-D- glucuronide -> Luteolin 7-O-beta-D-diglucuronide + beta-D-Glucuronic acid in the cytosol. beta-D-glucuronoside glucuronosohydrolase (EC 3.2.1.31), encoded by CP102263_1_1223 or CP102263_1_1457 or CP102263_1_248 or CP102263_1_3444 or CP102263_1_425 or CP102263_1_557 or CP102263_1_699.
- H2O + SN-38G -> SN-38 + beta-D-Glucuronic acid in the cytosol. SN38 glucuronide glucuronosohydrolase (EC 3.2.1.31), encoded by CP102263_1_1223 or CP102263_1_1457 or CP102263_1_248 or CP102263_1_3444 or CP102263_1_425 or CP102263_1_557 or CP102263_1_699.